draft (petemeng/metagenomics-best-practices): Membrane Lipid Metabolism
Organism: an organism or community that the file does not name
9 reactions and 6 genes.
The model file names no subsystems; reactions are grouped by the subsystem or pathway that their identifiers have in BiGG, VMH, KEGG or MetaCyc, so a group may be only a fragment of its pathway.

1. Acetyl-CoA carboxylase (ACCOAC), EC 6.4.1.2
   Acetyl-CoA + ATP + Bicarbonate => ADP + H+ + Malonyl CoA + Phosphate  (cytosol)
   Genes: SGB_016__k141_3460_101 and SGB_016__k141_3460_99

2. Malonyl-CoA-ACP transacylase (MCOATA), EC 2.3.1.-, 2.3.1.0, 2.3.1.39, 2.3.1.85, 2.3.1.86
   Acyl carrier protein + Malonyl CoA <=> CoA + Malonyl-[acyl-carrier protein]  (cytosol)
   Genes: SGB_016__k141_13268_8 or (SGB_016__k141_13268_10 and SGB_016__k141_13268_8)

3. Acyl-CoA dehydrogenase (octadecanoyl-CoA) (ACOAD8f)
   FAD + Stearoyl-CoA (n-C18:0CoA) <=> FADH2 + Trans-Octadec-2-enoyl-CoA  (cytosol)

4. 3-cis-2-trans-enoyl-CoA isomerase (CTECOAI8), EC 5.3.3.8
   Octadecenoyl-CoA (n-C18:1CoA) <=> Trans-Octadec-2-enoyl-CoA  (cytosol)

5. 3-cis-2-trans-enoyl-CoA isomerase (CTECOAI6), EC 5.3.3.8
   Tetradecenoyl-CoA (n-C14:1CoA) <=> Trans-Tetradec-2-enoyl-CoA  (cytosol)

6. 3-cis-2-trans-enoyl-CoA isomerase (CTECOAI7), EC 5.3.3.8
   Hexadecenoyl-CoA (n-C16:1CoA) <=> Trans-Hexadec-2-enoyl-CoA  (cytosol)

7. Acetyl-CoA C-acyltransferase (butanoyl-CoA) (r) (ACACT2r), EC 2.3.1.16, 2.3.1.9
   Acetyl-CoA + Butanoyl-CoA <=> 3-Oxohexanoyl-CoA + CoA  (cytosol)

8. Acyl-CoA dehydrogenase (butanoyl-CoA) (ACOAD1f), EC 1.3.3.6, 1.3.8.1, 1.3.8.7, 1.3.99.-, 1.3.99.3
   Butanoyl-CoA + FAD => Crotonoyl-CoA + FADH2  (cytosol)

9. Acyl-CoA dehydrogenase (butanoyl-CoA) (ACOAD1fr)
   Crotonoyl-CoA + FADH2 => Butanoyl-CoA + FAD  (cytosol)
   Genes: SGB_016__k141_13267_23 or SGB_016__k141_13267_25